AGORA2 Bacillus cereus VD133: Transport, extracellular (part 1 of 2)
Organism: Bacillus cereus VD133
196 reactions and 244 genes.

reaction | equation | compartment | EC | gene rule | PMID
2-Hydroxyphenylacetate transport in via proton symport reversible | 2-Hydroxyphenylacetate [extracellular space] + proton [extracellular space] ⇌ 2-Hydroxyphenylacetate [cytosol] + proton [cytosol] | several | - | - | -
2-Oxobutanoate transport via proton symport, reversible | 2-Oxobutanoate [extracellular space] + proton [extracellular space] ⇌ 2-Oxobutanoate [cytosol] + proton [cytosol] | several | - | - | -
3-Hydroxyphenylacetate transport in via proton symport reversible | 3-Hydroxyphenylacetate [extracellular space] + proton [extracellular space] ⇌ 3-Hydroxyphenylacetate [cytosol] + proton [cytosol] | several | - | - | -
(3,4-dihydroxyphenyl)acetate transport in via proton symport reversible | (3,4-dihydroxyphenyl)acetate [extracellular space] + proton [extracellular space] ⇌ (3,4-dihydroxyphenyl)acetate [cytosol] + proton [cytosol] | several | - | - | -
5-aminosalicylic acid permease | 5-Aminosalicylic Acid (Mesalamine) [extracellular space] ⇌ 5-Aminosalicylic Acid (Mesalamine) [cytosol] | several | - | - | -
5-Fluorouracil transport via Faciliated Diffusion | 5-Fluorouracil [extracellular space] ⇌ 5-Fluorouracil [cytosol] | several | - | 1053233.3.2720.peg | -
Transport of 4-Aminobutyrate  via Proton Symport, Reversible | 4-Aminobutanoate [extracellular space] + proton [extracellular space] ⇌ 4-Aminobutanoate [cytosol] + proton [cytosol] | several | - | IIU_RS22235 | -
N-Acetyl-5-Aminosalicylic Acid permease | N-Acetyl-5-Aminosalicylic Acid [cytosol] ⇌ N-Acetyl-5-Aminosalicylic Acid [extracellular space] | several | - | - | -
Acetoacetate Transport via Proton Symport | Acetoacetate [extracellular space] + proton [extracellular space] ⇌ Acetoacetate [cytosol] + proton [cytosol] | several | - | IIU_RS28355 | -
Acetaldehyde Reversible Transport | Acetaldehyde [extracellular space] ⇌ Acetaldehyde [cytosol] | several | - | - | -
N-Acetyl-D-glucosamine transport via PEP:Pyr PTS | N-acetyl-D-glucosamine [extracellular space] + Phosphoenolpyruvate [cytosol] → N-acetyl-D-glucosamine 6-phosphate(2-) [cytosol] + Pyruvate [cytosol] | several | 2.7.1.69 | (IIU_RS23895 or IIU_RS26405) and IIU_RS23885 and unknown gene and (IIU_RS26405 or IIU_RS23895) | -
Transport of Pyruvate Reversible via Proton Symport | proton [extracellular space] + Pyruvate [extracellular space] ⇌ proton [cytosol] + Pyruvate [cytosol] | several | - | - | -
N-Acetylisoniazid permease | N-Acetylisoniazid [cytosol] ⇌ N-Acetylisoniazid [extracellular space] | several | - | - | -
R acetoin diffusion | (R)-Acetoin [extracellular space] ⇌ (R)-Acetoin [cytosol] | several | - | - | -
acetate transporter | Acetate [extracellular space] ⇌ Acetate [cytosol] | several | - | - | -
Adenosine Transport Cnt3 | Adenosine [extracellular space] + proton [extracellular space] ⇌ Adenosine [cytosol] + proton [cytosol] | several | - | - | -
Adenosylcobalamin transport via ABC system | Adenosylcobalamin [extracellular space] + ATP [cytosol] + Water [cytosol] → Adenosylcobalamin [cytosol] + ADP [cytosol] + proton [cytosol] + hydrogenphosphate [cytosol] | several | - | 1053233.3.4004_54.peg or 1053233.3.5629_54.peg | -
L-alanyl-L-aspartate transport via ABC system | L-alanyl-L-aspartate [extracellular space] + ATP [cytosol] + Water [cytosol] → ADP [cytosol] + L-alanyl-L-aspartate [cytosol] + proton [cytosol] + hydrogenphosphate [cytosol] | several | - | (IIU_RS24915 or IIU_RS00965 or IIU_RS24710 or IIU_RS03085) or (IIU_RS00955 or IIU_RS24700 or IIU_RS08555 or IIU_RS03075 or IIU_RS24905 or IIU_RS00490) or (IIU_RS00960 or IIU_RS24910 or IIU_RS24705 or IIU_RS03080) or (IIU_RS24895 or IIU_RS24745 or IIU_RS11760 or IIU_RS24740 or IIU_RS21525 or IIU_RS21535 or IIU_RS00690 or IIU_RS32240 or IIU_RS21530 or IIU_RS03065 or IIU_RS24715 or IIU_RS00945 or IIU_RS06415 or IIU_RS11585 or IIU_RS34730 or IIU_RS07210) | -
L-alanyl-L-glutamine transport via ABC system | L-alanyl-L-glutamine [extracellular space] + ATP [cytosol] + Water [cytosol] → ADP [cytosol] + L-alanyl-L-glutamine [cytosol] + proton [cytosol] + hydrogenphosphate [cytosol] | several | - | (IIU_RS03085 or IIU_RS24915 or IIU_RS00965 or IIU_RS24710) or (IIU_RS00955 or IIU_RS24700 or IIU_RS03075 or IIU_RS08555 or IIU_RS24905 or IIU_RS00490) or (IIU_RS03080 or IIU_RS24705 or IIU_RS00960 or IIU_RS24910) or (IIU_RS00690 or IIU_RS32240 or IIU_RS21525 or IIU_RS21535 or IIU_RS24740 or IIU_RS24895 or IIU_RS24745 or IIU_RS11760 or IIU_RS07210 or IIU_RS06415 or IIU_RS11585 or IIU_RS34730 or IIU_RS24715 or IIU_RS00945 or IIU_RS21530 or IIU_RS03065) | -
L-alanyl-L-glutamate transport via ABC system | L-alanyl-L-glutamate [extracellular space] + ATP [cytosol] + Water [cytosol] → ADP [cytosol] + L-alanyl-L-glutamate [cytosol] + proton [cytosol] + hydrogenphosphate [cytosol] | several | - | (IIU_RS24915 or IIU_RS00965 or IIU_RS24710 or IIU_RS03085) or (IIU_RS00955 or IIU_RS24905 or IIU_RS08555 or IIU_RS24700 or IIU_RS03075 or IIU_RS00490) or (IIU_RS03080 or IIU_RS24705 or IIU_RS00960 or IIU_RS24910) or (IIU_RS21525 or IIU_RS21535 or IIU_RS00690 or IIU_RS32240 or IIU_RS24895 or IIU_RS11760 or IIU_RS24745 or IIU_RS24740 or IIU_RS06415 or IIU_RS34730 or IIU_RS11585 or IIU_RS07210 or IIU_RS21530 or IIU_RS03065 or IIU_RS24715 or IIU_RS00945) | -
L-alanylglycine transport via ABC system | L-alanylglycine [extracellular space] + ATP [cytosol] + Water [cytosol] → ADP [cytosol] + L-alanylglycine [cytosol] + proton [cytosol] + hydrogenphosphate [cytosol] | several | - | (IIU_RS03085 or IIU_RS24915 or IIU_RS00965 or IIU_RS24710) or (IIU_RS00955 or IIU_RS24700 or IIU_RS03075 or IIU_RS08555 or IIU_RS24905 or IIU_RS00490) or (IIU_RS24705 or IIU_RS03080 or IIU_RS00960 or IIU_RS24910) or (IIU_RS07210 or IIU_RS06415 or IIU_RS11585 or IIU_RS34730 or IIU_RS00945 or IIU_RS24715 or IIU_RS03065 or IIU_RS21530 or IIU_RS00690 or IIU_RS32240 or IIU_RS21535 or IIU_RS21525 or IIU_RS24740 or IIU_RS24745 or IIU_RS11760 or IIU_RS24895) | -
L-alanyl-L-histidine transport via ABC system | L-alanyl-L-histidine [extracellular space] + ATP [cytosol] + Water [cytosol] → ADP [cytosol] + L-alanyl-L-histidine [cytosol] + proton [cytosol] + hydrogenphosphate [cytosol] | several | - | (IIU_RS03085 or IIU_RS24710 or IIU_RS00965 or IIU_RS24915) or (IIU_RS00490 or IIU_RS00955 or IIU_RS24905 or IIU_RS03075 or IIU_RS24700 or IIU_RS08555) or (IIU_RS00960 or IIU_RS24910 or IIU_RS24705 or IIU_RS03080) or (IIU_RS00690 or IIU_RS32240 or IIU_RS21535 or IIU_RS21525 or IIU_RS24740 or IIU_RS24745 or IIU_RS11760 or IIU_RS24895 or IIU_RS07210 or IIU_RS06415 or IIU_RS34730 or IIU_RS11585 or IIU_RS00945 or IIU_RS24715 or IIU_RS03065 or IIU_RS21530) | -
L-alanyl-L-leucine transport via ABC system | L-alanyl-L-leucine [extracellular space] + ATP [cytosol] + Water [cytosol] → ADP [cytosol] + L-alanyl-L-leucine [cytosol] + proton [cytosol] + hydrogenphosphate [cytosol] | several | - | (IIU_RS24710 or IIU_RS00965 or IIU_RS24915 or IIU_RS03085) or (IIU_RS00490 or IIU_RS00955 or IIU_RS24700 or IIU_RS03075 or IIU_RS08555 or IIU_RS24905) or (IIU_RS00960 or IIU_RS24910 or IIU_RS24705 or IIU_RS03080) or (IIU_RS00945 or IIU_RS24715 or IIU_RS03065 or IIU_RS21530 or IIU_RS07210 or IIU_RS06415 or IIU_RS11585 or IIU_RS34730 or IIU_RS24740 or IIU_RS24745 or IIU_RS11760 or IIU_RS24895 or IIU_RS00690 or IIU_RS32240 or IIU_RS21535 or IIU_RS21525) | -
Transport of Alanine via Pat4 | L-alanine [extracellular space] ⇌ L-alanine [cytosol] | several | - | 1053233.3.6291.peg | -
L-alanyl-L-threonine transport via ABC system | L-alanyl-L-threonine [extracellular space] + ATP [cytosol] + Water [cytosol] → ADP [cytosol] + L-alanyl-L-threonine [cytosol] + proton [cytosol] + hydrogenphosphate [cytosol] | several | - | (IIU_RS00965 or IIU_RS24915 or IIU_RS24710 or IIU_RS03085) or (IIU_RS00490 or IIU_RS24905 or IIU_RS24700 or IIU_RS08555 or IIU_RS03075 or IIU_RS00955) or (IIU_RS24910 or IIU_RS00960 or IIU_RS03080 or IIU_RS24705) or (IIU_RS24745 or IIU_RS11760 or IIU_RS24895 or IIU_RS24740 or IIU_RS21535 or IIU_RS21525 or IIU_RS00690 or IIU_RS32240 or IIU_RS03065 or IIU_RS21530 or IIU_RS00945 or IIU_RS24715 or IIU_RS06415 or IIU_RS11585 or IIU_RS34730 or IIU_RS07210) | -
Alanine-Sodium Symporter | L-alanine [extracellular space] + Sodium [extracellular space] → L-alanine [cytosol] + Sodium [cytosol] | several | - | IIU_RS18570 or IIU_RS33575 or IIU_RS11495 or IIU_RS18565 or IIU_RS18515 | -
arbutin transport via PEP:Pyr PTS | Arbutin [extracellular space] + Phosphoenolpyruvate [cytosol] → Arbutin 6-phosphate [cytosol] + Pyruvate [cytosol] | several | - | unknown genes and IIU_RS23885 and unknown gene | -
L arginine transport in via proton symport | L-arginine [extracellular space] + proton [extracellular space] → L-arginine [cytosol] + proton [cytosol] | several | - | IIU_RS26365 or IIU_RS33910 or IIU_RS12285 or IIU_RS33605 | -
Y+Lat2 Utilized Transport | L-arginine [extracellular space] + Ornithine [cytosol] ⇌ L-arginine [cytosol] + Ornithine [extracellular space] | several | - | 1053233.3.217.peg or 1053233.3.4656.peg or 1053233.3.6223.peg | -
arsenobetaine transport in via ABC system | Arsenobetaine [extracellular space] + ATP [cytosol] + Water [cytosol] → ADP [cytosol] + Arsenobetaine [cytosol] + proton [cytosol] + hydrogenphosphate [cytosol] | several | - | (IIU_RS08610 or IIU_RS11275) and IIU_RS08615 and (IIU_RS11280 or IIU_RS08615) | -
arsenobetaine transport in via proton symport | Arsenobetaine [extracellular space] + proton [extracellular space] ⇌ Arsenobetaine [cytosol] + proton [cytosol] | several | - | IIU_RS33125 or IIU_RS19485 | -
L-asparagine reversible transport via proton symport | L-asparagine [extracellular space] + proton [extracellular space] ⇌ L-asparagine [cytosol] + proton [cytosol] | several | - | - | -
arsenite transport via diffusion | arsenite [extracellular space] ⇌ arsenite [cytosol] | several | - | IIU_RS17840 or IIU_RS27290 or IIU_RS19415 | -
Arsenate transport via permease | arsenate [extracellular space] ⇌ arsenate [cytosol] | several | - | IIU_RS17840 or IIU_RS27290 or IIU_RS19415 | -
L-aspartate reversible transport via proton symport | L-aspartate [extracellular space] + proton [extracellular space] ⇌ L-aspartate [cytosol] + proton [cytosol] | several | - | IIU_RS04585 or IIU_RS06125 | -
Transport of (R)-3-hydroxybutanoate [extraorganism-cytosol](passive) | (R)-3-hydroxybutyrate [extracellular space] ⇌ (R)-3-hydroxybutyrate [cytosol] | several | - | IIU_RS08325 | -
R R butanediol transport inout via diffusion reversible | R R 2 3 Butanediol [cytosol] ⇌ R R 2 3 Butanediol [extracellular space] | several | - | - | -
Biotin transport via ABC system | ATP [cytosol] + Biotin [extracellular space] + Water [cytosol] → ADP [cytosol] + Biotin [cytosol] + proton [cytosol] + hydrogenphosphate [cytosol] | several | - | 1053233.3.3144_16.peg or 1053233.3.3895_16.peg | -
butanesulfonate transport via ABC system | ATP [cytosol] + butanesulfonate [extracellular space] + Water [cytosol] → ADP [cytosol] + butanesulfonate [cytosol] + proton [cytosol] + hydrogenphosphate [cytosol] | several | - | IIU_RS11940 and IIU_RS11950 and IIU_RS11945 | -
Butyrate Transport via Proton Symport, Reversible | Butyrate [extracellular space] + proton [extracellular space] ⇌ Butyrate [cytosol] + proton [cytosol] | several | - | IIU_RS28355 | -
Benzamide transport via proton symport | Benzamide [extracellular space] + proton [extracellular space] ⇌ Benzamide [cytosol] + proton [cytosol] | several | - | - | -
beta-glucuronidase reaction product export Benzoate | benzoate [cytosol] → benzoate [extracellular space] | several | - | - | -
Calcium transport via proton antiport, irreversible | calcium(2+) [extracellular space] + proton [cytosol] → calcium(2+) [cytosol] + proton [extracellular space] | several | - | IIU_RS26010 or WP_000482133.1 | -
cadmium transport out via ABC system | ATP [cytosol] + Cadmium [cytosol] + Water [cytosol] → ADP [cytosol] + Cadmium [extracellular space] + proton [cytosol] + hydrogenphosphate [cytosol] | several | 3.6.3.3, 3.6.3.46 | IIU_RS22265 or IIU_RS25965 | -
cadmium transport out via antiport, reversible | Cadmium [cytosol] + proton [extracellular space] + potassium [extracellular space] ⇌ Cadmium [extracellular space] + proton [cytosol] + potassium [cytosol] | several | - | IIU_RS05910 | -
potassium transport via uniport reversible (facilitated diffusion) | potassium [extracellular space] ⇌ potassium [cytosol] | several | - | - | -
potassium proton antiporter irreversible | proton [extracellular space] + potassium [cytosol] → proton [cytosol] + potassium [extracellular space] | several | - | IIU_RS03695 or IIU_RS23515 | -
H+/K+ Gastric/Non-Gastric P-ATPase And ABC ATPase | ATP [cytosol] + Water [cytosol] + potassium [extracellular space] → ADP [cytosol] + proton [extracellular space] + potassium [cytosol] + hydrogenphosphate [cytosol] | several | 3.6.3.10, 3.6.3.12 | IIU_RS00205 or IIU_RS00200 or IIU_RS00210 | -
Zinc transport out via antiport | proton [extracellular space] + potassium [extracellular space] + Zinc [cytosol] ⇌ proton [cytosol] + potassium [cytosol] + Zinc [extracellular space] | several | - | IIU_RS05910 | -
zinc transport via ABC system | ATP [cytosol] + Water [cytosol] + Zinc [extracellular space] → ADP [cytosol] + proton [cytosol] + hydrogenphosphate [cytosol] + Zinc [cytosol] | several | 3.6.3.5 | IIU_RS30200 and IIU_RS30195 and IIU_RS07180 | -
cellobiose transport via PEPPyr PTS | cellobiose [extracellular space] + Phosphoenolpyruvate [cytosol] → 6-Phospho-beta-D-glucosyl-(1,4)-D-glucose [cytosol] + Pyruvate [cytosol] | several | - | ((IIU_RS19340 or IIU_RS19355 or IIU_RS00430) and (IIU_RS19360 or IIU_RS00440 or IIU_RS19345)) or (IIU_RS00435 or IIU_RS19350 or IIU_RS19365) | -
L-cysteinylglycine transport via ABC system | ATP [cytosol] + L-cysteinylglycine [extracellular space] + Water [cytosol] → ADP [cytosol] + L-cysteinylglycine [cytosol] + proton [cytosol] + hydrogenphosphate [cytosol] | several | - | (IIU_RS03085 or IIU_RS24915 or IIU_RS00965 or IIU_RS24710) or (IIU_RS24905 or IIU_RS03075 or IIU_RS24700 or IIU_RS08555 or IIU_RS00955 or IIU_RS00490) or (IIU_RS24910 or IIU_RS00960 or IIU_RS03080 or IIU_RS24705) or (IIU_RS00690 or IIU_RS32240 or IIU_RS21535 or IIU_RS21525 or IIU_RS24740 or IIU_RS11760 or IIU_RS24745 or IIU_RS24895 or IIU_RS07210 or IIU_RS06415 or IIU_RS11585 or IIU_RS34730 or IIU_RS00945 or IIU_RS24715 or IIU_RS03065 or IIU_RS21530) | -
choline transport via proton symport, reversible | Choline [extracellular space] + proton [extracellular space] ⇌ Choline [cytosol] + proton [cytosol] | several | - | IIU_RS20535 | -
citrate transport in via proton symport | Citrate [extracellular space] + proton [extracellular space] → Citrate [cytosol] + proton [cytosol] | several | - | - | -
CO2 Transporter via Diffusion | Carbon dioxide [extracellular space] ⇌ Carbon dioxide [cytosol] | several | - | - | -
cobalt transport in/out via permease (no H+) | Co2+ [cytosol] ⇌ Co2+ [extracellular space] | several | - | IIU_RS13075 or WP_002005674.1 or IIU_RS24080 or IIU_RS07280 | -
Crotono-betaine ABC transport | ATP [cytosol] + crotonobetaine [extracellular space] + Water [cytosol] → ADP [cytosol] + crotonobetaine [cytosol] + proton [cytosol] + hydrogenphosphate [cytosol] | several | - | (IIU_RS08615 or IIU_RS11280) and IIU_RS08615 and (IIU_RS08610 or IIU_RS11275) | -
L-cysteine reversible transport via proton symport | L-cysteine [extracellular space] + proton [extracellular space] ⇌ L-cysteine [cytosol] + proton [cytosol] | several | - | - | -
D-Alanine Transport via Proton Symport | D-alanine [extracellular space] + proton [extracellular space] ⇌ D-alanine [cytosol] + proton [cytosol] | several | - | IIU_RS33855 or (IIU_RS33855 and unknown gene) | -
Dextrin uptake via ABC transporter | ATP [cytosol] + Dextrin [extracellular space] + Water [cytosol] → ADP [cytosol] + Dextrin [cytosol] + proton [cytosol] + hydrogenphosphate [cytosol] | several | - | - | -
Gemcitabine (2,2-difluorodeoxycytidine) Purine nucleoside ABC transporter | ATP [cytosol] + Gemcitabine [extracellular space] + Water [cytosol] → ADP [cytosol] + Gemcitabine [cytosol] + proton [cytosol] + hydrogenphosphate [cytosol] | several | - | - | -
2,2-Difluorodeoxyuridine export | 2,2-Difluorodeoxyuridine [cytosol] → 2,2-Difluorodeoxyuridine [extracellular space] | several | - | - | -
Deoxyribose transport via ABC system | ATP [cytosol] + 2-deoxy-D-ribose [extracellular space] + Water [cytosol] → ADP [cytosol] + 2-deoxy-D-ribose [cytosol] + proton [cytosol] + hydrogenphosphate [cytosol] | several | - | IIU_RS33715 and IIU_RS33725 and IIU_RS33710 and IIU_RS33720 | -
d_Serine transport via proton symport | proton [extracellular space] + D-serine [extracellular space] ⇌ proton [cytosol] + D-serine [cytosol] | several | - | IIU_RS33855 | -
D-Lactate Transport via Proton Symport | proton [extracellular space] + D-lactate [extracellular space] ⇌ proton [cytosol] + D-lactate [cytosol] | several | - | - | -
ethanesulfonate transport via ABC system | ATP [cytosol] + ethanesulfonate [extracellular space] + Water [cytosol] → ADP [cytosol] + ethanesulfonate [cytosol] + proton [cytosol] + hydrogenphosphate [cytosol] | several | - | IIU_RS11950 and IIU_RS11945 and IIU_RS11940 | -
ethanol reversible transport via proton symport | Ethanol [extracellular space] + proton [extracellular space] ⇌ Ethanol [cytosol] + proton [cytosol] | several | - | - | -
5-fluorocytosine transport via Faciliated Diffusion | 5-Fluorocytosine [extracellular space] ⇌ 5-Fluorocytosine [cytosol] | several | - | 1053233.3.2720.peg | -
iron (II) transport via ABC system | ATP [cytosol] + Fe2+ [extracellular space] + Water [cytosol] → ADP [cytosol] + Fe2+ [cytosol] + proton [cytosol] + hydrogenphosphate [cytosol] | several | - | IIU_RS17295 or IIU_RS33955 or WP_016110840.1 or IIU_RS33960 | -
iron (III) transport via ABC system | ATP [cytosol] + Fe3+ [extracellular space] + Water [cytosol] → ADP [cytosol] + Fe3+ [cytosol] + proton [cytosol] + hydrogenphosphate [cytosol] | several | 3.6.3.30 | - | -
Ferrichrome transport via ABC module | ATP [cytosol] + Ferrichrome [extracellular space] + Water [cytosol] → ADP [cytosol] + Ferrichrome [cytosol] + proton [cytosol] + hydrogenphosphate [cytosol] | several | - | (IIU_RS20235 or IIU_RS27270 or IIU_RS25590) and unknown genes | -
iron (III) dicitrate transport via ABC system | ATP [cytosol] + 2 Citrate [extracellular space] + Fe3+ [extracellular space] + Water [cytosol] → ADP [cytosol] + 2 Citrate [cytosol] + Fe3+ [cytosol] + proton [cytosol] + hydrogenphosphate [cytosol] | several | - | IIU_RS27275 | -
Folate Transport by ABCa11 | ATP [cytosol] + Folate [cytosol] + Water [cytosol] → ADP [cytosol] + Folate [extracellular space] + proton [cytosol] + hydrogenphosphate [cytosol] | several | - | 1053233.3.4441_27.peg or 1053233.3.4443_26.peg | -
formate transport in via proton symport | Formate [extracellular space] + proton [extracellular space] ⇌ Formate [cytosol] + proton [cytosol] | several | - | IIU_RS22250 or IIU_RS26645 | -
D-fructose transport via PEP:Pyr PTS | D-Fructose [extracellular space] + Phosphoenolpyruvate [cytosol] → D-Fructose 1-phosphate [cytosol] + Pyruvate [cytosol] | several | - | IIU_RS23885 and IIU_RS22200 and IIU_RS22200 and IIU_RS22200 and unknown gene | -
Transport of D-Fructose via Uniport | D-Fructose [extracellular space] ⇌ D-Fructose [cytosol] | several | - | - | -
Galactitol transport via PEP:Pyr PTS | galactitol [extracellular space] + Phosphoenolpyruvate [cytosol] → Galactitol 1-phosphate [cytosol] + Pyruvate [cytosol] | several | - | unknown genes and IIU_RS23885 | -
D-glucosamine transport via PEP:Pyr PTS | D-Glucosamine [extracellular space] + Phosphoenolpyruvate [cytosol] → D-Glucosamine 6-phosphate [cytosol] + Pyruvate [cytosol] | several | - | unknown gene and IIU_RS23885 | -
gbbtn[c] ABC transport | ATP [cytosol] + gamma-butyrobetaine [extracellular space] + Water [cytosol] → ADP [cytosol] + gamma-butyrobetaine [cytosol] + proton [cytosol] + hydrogenphosphate [cytosol] | several | - | (IIU_RS08615 or IIU_RS11280) and IIU_RS08615 and (IIU_RS11275 or IIU_RS08610) | -
Glycoaldehydye reversible transport | glycolaldehyde [extracellular space] ⇌ glycolaldehyde [cytosol] | several | - | - | -
D-gluconate transport via proton symport, reversible | D-gluconate [extracellular space] + proton [extracellular space] ⇌ D-gluconate [cytosol] + proton [cytosol] | several | - | IIU_RS08570 | -
D-glucose transport via ABC system | ATP [cytosol] + D-glucose [extracellular space] + Water [cytosol] → ADP [cytosol] + D-glucose [cytosol] + proton [cytosol] + hydrogenphosphate [cytosol] | several | 3.6.3.17 | - | -
D-glucose transport via PEP:Pyr PTS | D-glucose [extracellular space] + Phosphoenolpyruvate [cytosol] → D-Glucose 6-phosphate [cytosol] + Pyruvate [cytosol] | several | - | (unknown gene and IIU_RS19925 and unknown gene) or (IIU_RS19925 and unknown genes and IIU_RS23885) or (IIU_RS25760 and IIU_RS25760) | -
D-glucose transport in via proton symport | D-glucose [extracellular space] + proton [extracellular space] → D-glucose [cytosol] + proton [cytosol] | several | - | IIU_RS14410 | -
L-glutamate transport via proton symport, reversible | L-glutamate [extracellular space] + proton [extracellular space] ⇌ L-glutamate [cytosol] + proton [cytosol] | several | - | IIU_RS04355 or (IIU_RS06125 or IIU_RS04585) | -
Glycyl-L-asparagine transport via ABC system | ATP [cytosol] + Glycyl-L-asparagine [extracellular space] + Water [cytosol] → ADP [cytosol] + Glycyl-L-asparagine [cytosol] + proton [cytosol] + hydrogenphosphate [cytosol] | several | - | (IIU_RS24915 or IIU_RS00965 or IIU_RS24710 or IIU_RS03085) or (IIU_RS24905 or IIU_RS24700 or IIU_RS08555 or IIU_RS03075 or IIU_RS00955 or IIU_RS00490) or (IIU_RS24910 or IIU_RS00960 or IIU_RS03080 or IIU_RS24705) or (IIU_RS00945 or IIU_RS24715 or IIU_RS03065 or IIU_RS21530 or IIU_RS07210 or IIU_RS06415 or IIU_RS11585 or IIU_RS34730 or IIU_RS24740 or IIU_RS24745 or IIU_RS11760 or IIU_RS24895 or IIU_RS00690 or IIU_RS32240 or IIU_RS21535 or IIU_RS21525) | -
Glycyl-L-aspartate transport via ABC system | ATP [cytosol] + Glycyl-L-aspartate [extracellular space] + Water [cytosol] → ADP [cytosol] + Glycyl-L-aspartate [cytosol] + proton [cytosol] + hydrogenphosphate [cytosol] | several | - | (IIU_RS03085 or IIU_RS24915 or IIU_RS00965 or IIU_RS24710) or (IIU_RS03075 or IIU_RS24700 or IIU_RS08555 or IIU_RS24905 or IIU_RS00955 or IIU_RS00490) or (IIU_RS24910 or IIU_RS00960 or IIU_RS03080 or IIU_RS24705) or (IIU_RS24740 or IIU_RS24895 or IIU_RS24745 or IIU_RS11760 or IIU_RS32240 or IIU_RS00690 or IIU_RS21525 or IIU_RS21535 or IIU_RS24715 or IIU_RS00945 or IIU_RS21530 or IIU_RS03065 or IIU_RS07210 or IIU_RS34730 or IIU_RS11585 or IIU_RS06415) | -
Glycine betaine transport via ABC system | ATP [cytosol] + glycine betaine [extracellular space] + Water [cytosol] → ADP [cytosol] + glycine betaine [cytosol] + proton [cytosol] + hydrogenphosphate [cytosol] | several | - | ((IIU_RS08610 or IIU_RS11275) and (IIU_RS11280 or IIU_RS08615) and IIU_RS08615) or (IIU_RS11275 or IIU_RS08610) | -
Glycine betaine transport via proton symport, reversible | glycine betaine [extracellular space] + proton [extracellular space] ⇌ glycine betaine [cytosol] + proton [cytosol] | several | - | IIU_RS19485 or IIU_RS33125 | -
sn-Glycerol 3-phosphate transport via ABC system | ATP [cytosol] + Glycerol 3-phosphate [extracellular space] + Water [cytosol] → ADP [cytosol] + Glycerol 3-phosphate [cytosol] + proton [cytosol] + hydrogenphosphate [cytosol] | several | 3.6.3.20 | IIU_RS33200 or IIU_RS33215 or IIU_RS33210 or IIU_RS33205 | -
glycerol-3-phosphate transport in via proton symport irreversible | Glycerol 3-phosphate [extracellular space] + proton [extracellular space] → Glycerol 3-phosphate [cytosol] + proton [cytosol] | several | - | WP_016110992.1 or IIU_RS33670 or WP_000466384.1 | -
Gly-Cys ABC transporter | ATP [cytosol] + Gly-Cys [extracellular space] + Water [cytosol] → ADP [cytosol] + Gly-Cys [cytosol] + proton [cytosol] + hydrogenphosphate [cytosol] | several | - | (IIU_RS24710 or IIU_RS00965 or IIU_RS24915 or IIU_RS03085) or (IIU_RS24700 or IIU_RS08555 or IIU_RS03075 or IIU_RS24905 or IIU_RS00955 or IIU_RS00490) or (IIU_RS03080 or IIU_RS24705 or IIU_RS24910 or IIU_RS00960) or (IIU_RS24895 or IIU_RS11760 or IIU_RS24745 or IIU_RS24740 or IIU_RS21525 or IIU_RS21535 or IIU_RS32240 or IIU_RS00690 or IIU_RS21530 or IIU_RS03065 or IIU_RS24715 or IIU_RS00945 or IIU_RS34730 or IIU_RS11585 or IIU_RS06415 or IIU_RS07210) | -
Glycerol Transport via Channel | Glycerol [cytosol] ⇌ Glycerol [extracellular space] | several | - | IIU_RS02050 | -
Glycyl-L-glutamine transport via ABC system | ATP [cytosol] + Glycyl-L-glutamine [extracellular space] + Water [cytosol] → ADP [cytosol] + Glycyl-L-glutamine [cytosol] + proton [cytosol] + hydrogenphosphate [cytosol] | several | - | (IIU_RS03085 or IIU_RS24710 or IIU_RS24915 or IIU_RS00965) or (IIU_RS24905 or IIU_RS24700 or IIU_RS08555 or IIU_RS03075 or IIU_RS00955 or IIU_RS00490) or (IIU_RS24910 or IIU_RS00960 or IIU_RS03080 or IIU_RS24705) or (IIU_RS24745 or IIU_RS11760 or IIU_RS24895 or IIU_RS24740 or IIU_RS21535 or IIU_RS21525 or IIU_RS00690 or IIU_RS32240 or IIU_RS03065 or IIU_RS21530 or IIU_RS00945 or IIU_RS24715 or IIU_RS06415 or IIU_RS34730 or IIU_RS11585 or IIU_RS07210) | -
Glycyl-L-glutamate transport via ABC system | ATP [cytosol] + Glycyl-L-glutamate [extracellular space] + Water [cytosol] → ADP [cytosol] + Glycyl-L-glutamate [cytosol] + proton [cytosol] + hydrogenphosphate [cytosol] | several | - | (IIU_RS00965 or IIU_RS24915 or IIU_RS24710 or IIU_RS03085) or (IIU_RS00955 or IIU_RS08555 or IIU_RS24700 or IIU_RS03075 or IIU_RS24905 or IIU_RS00490) or (IIU_RS24705 or IIU_RS03080 or IIU_RS24910 or IIU_RS00960) or (IIU_RS24740 or IIU_RS24895 or IIU_RS24745 or IIU_RS11760 or IIU_RS32240 or IIU_RS00690 or IIU_RS21525 or IIU_RS21535 or IIU_RS24715 or IIU_RS00945 or IIU_RS21530 or IIU_RS03065 or IIU_RS07210 or IIU_RS11585 or IIU_RS34730 or IIU_RS06415) | -